Amino Acid Metabolism in an organism or community that the file does not name
Subsystem of SRR9222496.asm1 (Gibbons-Lab/2021_microbiome_course_data), a genome-scale metabolic model of an organism or community that the file does not name. It holds 45 reactions and 27 genes.
The model file names no subsystems; reactions are grouped by the subsystem or pathway that their identifiers have in BiGG, VMH, KEGG or MetaCyc, so a group may be only a fragment of its pathway.

1. 2-Acetolactate methylmutase
   (S)-2-Acetolactate => 2-Oxo-3-hydroxyisovalerate  (cytosol)
   Genes: k141_149_23

2. (R)-2,3-Dihydroxy-3-methylbutanoate:NADP+ oxidoreductase
   (R)-2,3-Dihydroxy-3-methylbutanoate + NADP+ <=> 2-Oxo-3-hydroxyisovalerate + H+ + NADPH  (cytosol)
   Genes: k141_149_23

3. 2 methylbutanal dehydrogenase acid forming
   2 methylbutyraldehyde + H2O + NAD+ <=> 2 methyl butanoic acid + 2 H+ + NADH  (cytosol)

4. Acetolactate synthase, EC 2.2.1.6
   (S)-2-Acetolactate + Thiamine diphosphate <=> Hydroxy ethyl Thiamin diphosphate + Pyruvate  (cytosol)
   Genes: k141_92_21

5. O3-Acetyl-L-serine acetate-lyase (adding hydrogen sulfide)
   O-Acetyl-L-serine + Reduced thioredoxin + Thiosulfate => Acetate + L-Cysteine + Sulfite + Oxidized thioredoxin + H+  (cytosol)
   Genes: k141_86_78

6. Aspartate transaminase
   2-Oxoglutarate + L-Cysteine => L-Glutamate + Mercaptopyruvate  (cytosol)
   Genes: k141_22_65

7. Aminopeptidase
   Ala L glu L + H2O <=> L-Alanine + L-Glutamate  (cytosol)
   Genes: k141_93_77

8. Aminopeptidase
   Ala L asp L + H2O <=> L-Alanine + L-Aspartate  (cytosol)
   Genes: k141_93_77

9. Aminopeptidase
   H2O + H+ + Met L ala L C8H16N2O3S <=> L-Alanine + L-Methionine  (cytosol)
   Genes: k141_93_77

10. Aminopeptidase
   Gly asp L + H2O <=> L-Aspartate + Glycine  (cytosol)
   Genes: k141_93_77

11. Argininosuccinate synthase, reversible
   L-Aspartate + ATP + L-Citrulline => AMP + N(omega)-(L-Arginino)succinate + Diphosphate + H+  (cytosol)
   Genes: k141_33_84

12. L-Aspartate 2-oxoglutarate aminotransferase
   L-Arogenate + Oxaloacetate <=> L-Aspartate + Prephenate + H+  (cytosol)
   Genes: k141_91_183

13. Aminopeptidase
   Gly asn L + H2O <=> L-Asparagine + Glycine  (cytosol)
   Genes: k141_93_77

14. Aminopeptidase
   Gly glu L + H2O <=> L-Glutamate + Glycine  (cytosol)
   Genes: k141_93_77

15. Ornithine transacetylase, EC 2.3.1.35
   N2-Acetyl-L-ornithine + L-Glutamate <=> N-Acetyl-L-glutamate + Ornithine  (cytosol)
   Genes: k141_92_31

16. Acetylglutamate kinase
   N-Acetyl-L-glutamate + ATP => N-Acetyl-L-glutamyl 5-phosphate + ADP  (cytosol)
   Genes: k141_33_87

17. Ornithine carbamoyltransferase
   Carbamoyl phosphate + Ornithine <=> L-Citrulline + H+ + Phosphate  (cytosol)
   Genes: k141_159_18

18. Aminopeptidase
   Gly pro L C7H12N2O3 + H2O => Glycine + H+ + L-Proline  (cytosol)
   Genes: k141_93_77

19. Aminopeptidase
   H2O + Proline-histidine-glutamine tripeptide => L-Glutamate + L-Histidine + L-Proline  (cytosol)
   Genes: k141_93_77

20. Aminopeptidase
   H2O + Serine-glutamine-glycine tripeptide => L-Glutamate + Glycine + L-Serine  (cytosol)
   Genes: k141_93_77

21. Carbamoyl-phosphate synthase (glutamine-hydrolysing)
   2 ATP + L-Glutamine + H2O + Bicarbonate => 2 ADP + Carbamoyl phosphate + L-Glutamate + 2 H+ + Phosphate  (cytosol)
   Genes: k141_116_24 and k141_116_25

22. Carboxyspermidine dehydrogenase, EC 1.5.1.43
   L-Aspartate 4-semialdehyde + H+ + NADPH + Putrescine => Carboxyspermidine + H2O + NADP+  (cytosol)
   Genes: k141_145_62

23. Carboxynorspermidine decarboxylase, EC 4.1.1.96
   Carboxyspermidine + H+ => CO2 + Spermidine  (cytosol)
   Genes: k141_145_61

24. Cystathionine gamma-lyase
   O-Acetyl-L-serine + L-Homocysteine => Acetate + L-Cystathionine + H+  (cytosol)
   Genes: k141_152_32

25. 3-isopropylmalate dehydrogenase
   3-Carboxy-2-hydroxy-4-methylpentanoate + NAD+ => (2S)-2-isopropyl-3-oxosuccinate + H+ + NADH  (cytosol)
   Genes: k141_115_19

26. (2S)-2-isopropyl-3-oxosuccinate decarboxylation (spontaneous)
   (2S)-2-isopropyl-3-oxosuccinate + H+ => 4-Methyl-2-oxopentanoate + CO2  (cytosol)

27. LL-diaminopimelate aminotransferase, EC 2.6.1.83
   LL-2,6-Diaminoheptanedioate + 2-Oxoglutarate => L-Glutamate + H2O + H+ + 2,3,4,5-Tetrahydrodipicolinate  (cytosol)
   Genes: k141_91_180

28. L-Histidinol NAD oxidoreductase
   L-Histidinol + NAD+ => H+ + L-Histidinal + NADH  (cytosol)
   Genes: k141_173_140

29. L-Histidinal NAD oxidoreductase
   H2O + L-Histidinal + NAD+ => 2 H+ + L-Histidine + NADH  (cytosol)
   Genes: k141_173_140

30. 5-methyltetrahydropteroyltriglutamate methyltransferase
   S-Adenosyl-L-homocysteine + H+ + 5 Methyltetrahydropteroyltri L glutamate C25H36N8O12 <=> S-Adenosyl-L-methionine + Tetrahydropteroyltri L glutamate C24H34N8O12  (cytosol)
   Genes: k141_54_159

31. Pyridoxal-5-phosphate synthase
   Glyceraldehyde 3-phosphate + L-Glutamine + Alpha-D-Ribose 5-phosphate => L-Glutamate + 3 H2O + H+ + Phosphate + Pyridoxal 5'-phosphate  (cytosol)
   Genes: k141_171_13 or (k141_171_12 and k141_171_13)

32. Pyridoxal-5-phosphate synthase
   Glyceraldehyde 3-phosphate + L-Glutamine + D-Ribulose 5-phosphate => L-Glutamate + 3 H2O + H+ + Phosphate + Pyridoxal 5'-phosphate  (cytosol)
   Genes: k141_171_12 and k141_171_13

33. Phosphoribosyl-ATP pyrophosphatase
   H2O + 1-(5-Phosphoribosyl)-ATP => Diphosphate + 1-(5-Phosphoribosyl)-AMP + H+  (cytosol)
   Genes: k141_173_142

34. 3-phosphoshikimate 1-carboxyvinyltransferase
   Phosphoenolpyruvate + Shikimate 5-phosphate <=> 5-O-(1-Carboxyvinyl)-3-phosphoshikimate + Phosphate  (cytosol)
   Genes: k141_149_1

35. Chorismate synthase
   5-O-(1-Carboxyvinyl)-3-phosphoshikimate => Chorismate + Phosphate  (cytosol)
   Genes: k141_115_23

36. 2 oxobutanoyl coa phosphotransacetylation
   2-Methylbutanoyl-CoA + Phosphate => 2 methylbutanoyl p + CoA  (cytosol)
   Genes: k141_152_34

37. 2 methylbutanoyl p acyl kinase
   2 methylbutanoyl p + ADP => 2 methyl butanoic acid + ATP  (cytosol)
   Genes: k141_33_28

38. Isovaleryl coa phosphotransacetylation
   Isovaleryl-CoA + Phosphate => CoA + Isovaleryl phosphate  (cytosol)
   Genes: k141_152_34

39. Isovaleryl p acyl kinase
   ADP + Isovaleryl phosphate => 3 methylbutanoic acid + ATP  (cytosol)
   Genes: k141_33_28

40. Isobutyryl phosphotransacetylase
   Isobutyryl-CoA + Phosphate => CoA + Isobutyryl phosphate  (cytosol)
   Genes: k141_152_34

41. Isobutyryl p acyl kinase
   ADP + Isobutyryl phosphate => 2 methylpropanoic acid + ATP  (cytosol)
   Genes: k141_33_28

42. 2 methylpropanoic acid transport H symport
   2 methylpropanoic acid [cytosol] + H+ [cytosol] <=> 2 methylpropanoic acid [extracellular space] + H+ [extracellular space]

43. Phospho-threonine phosphatase
   H2O + L-Threonine O-3-phosphate <=> Phosphate + L-Threonine  (cytosol)
   Genes: k141_105_34

44. Phosphoserine:homoserine phosphotransferase
   L-Homoserine + O-Phospho-L-serine => O-Phospho-L-homoserine + L-Serine  (cytosol)

45. Phenylpyruvate oxidation chemical
   O2 + Phenylpyruvate => Benzaldehyde + H+ + Oxalate  (cytosol)

Genes: k141_149_23, k141_33_87, k141_33_28, k141_92_21, k141_86_78, k141_93_77, k141_33_84, k141_22_65, k141_116_24, k141_116_25, k141_115_23, k141_145_61, k141_145_62, k141_152_32, k141_115_19, k141_91_183, k141_91_180, k141_173_140, k141_54_159, k141_159_18, k141_92_31, k141_171_13, k141_171_12, k141_173_142, k141_149_1, k141_152_34, k141_105_34